Gut microbiome atlas model msp_1300c: Pyruvate metabolism
Organism: Christensenella minuta (metagenomic species pangenome msp_1300c)
9 reactions.
The model file names no subsystems; reactions are grouped by the subsystem or pathway that their identifiers have in BiGG, VMH, KEGG or MetaCyc, so a group may be only a fragment of its pathway.

1. ATP:pyruvate,orthophosphate phosphotransferase, EC 2.7.9.1
   PPi + AMP + Phosphoenolpyruvate → ATP + Phosphate + Pyruvate + H+  (cytosol)

2. Acetyl-CoA:formate C-acetyltransferase, EC 2.3.1.54
   CoA + Pyruvate → Acetyl-CoA + Formate  (cytosol)

3. Acetyl-CoA:propanoate CoA-transferase, EC 2.8.3.1
   Acetyl-CoA + Propionate ⇌ Acetate + Propionyl-CoA  (cytosol)

4. (S)-Malate:NADP+ oxidoreductase(oxaloacetate-decarboxylating), EC 1.1.1.38, 1.1.1.39, 1.1.1.40, 4.1.1.3
   NAD + L-Malate ⇌ NADH + CO2 + Pyruvate  (cytosol)

5. (S)-Malate:NADP+ oxidoreductase(oxaloacetate-decarboxylating), EC 1.1.1.38, 1.1.1.39, 1.1.1.40, 4.1.1.3
   NADP + L-Malate ⇌ NADPH + CO2 + Pyruvate  (cytosol)

6. Oxaloacetate carboxy-lyase, EC 4.1.1.3
   Oxaloacetate + H+ → CO2 + Pyruvate  (cytosol)

7. Acetyl adenylate:CoA ligase (AMP-forming), EC 6.2.1.1
   CoA + Acetyl adenylate → AMP + Acetyl-CoA  (cytosol)

8. Acetate:CoA ligase (AMP-forming), EC 6.2.1.1
   PPi + Acetyl adenylate → ATP + Acetate + H+  (cytosol)

9. (S)-lactaldehyde:NAD+ oxidoreductase, EC 1.2.1.21, 1.2.1.22
   H2O + NAD + L-Lactaldehyde → NADH + 2 H+ + L-Lactate  (cytosol)